One subsystem of bin_43_metaspades (gzampieri/coco_paper), a genome-scale metabolic model of an organism or community that the file does not name: 3 reactions and 2 genes.
The model file names no subsystems; reactions are grouped by the subsystem or pathway that their identifiers have in BiGG, VMH, KEGG or MetaCyc, so a group may be only a fragment of its pathway.

1. DCTP deaminase, EC 3.5.4.13
   CTP + H+ + H2O → Ammonium + UTP  (cytosol)
   Genes: bin_43_metaspades__1_168

2. Nucleoside-triphosphatase (UTP), EC 3.6.1.5
   H2O + UTP → H+ + Phosphate + UDP  (cytosol)
   Genes: bin_43_metaspades__1_903

3. Uridine kinase (ITP:Uridine), EC 2.7.1.48
   ITP + Uridine → H+ + IDP + UMP  (cytosol)

Subsystem: Pyrimidine metabolism